One subsystem of Gut microbiome atlas model msp_0110, a genome-scale metabolic model of Bilophila wadsworthia (metagenomic species pangenome msp_0110): 5 reactions.
The model file names no subsystems; reactions are grouped by the subsystem or pathway that their identifiers have in BiGG, VMH, KEGG or MetaCyc, so a group may be only a fragment of its pathway.

- H2O + NAD + 2-Chloroethanal → NADH + 2 H+ + Chloroacetic acid in the cytosol. Chloroacetaldehyde:NAD+ oxidoreductase (EC 1.2.1.3), no gene assigned.
- NAD + trans-3-Chloro-2-propene-1-ol ⇌ NADH + H+ + 3-Chloroallyl aldehyde in the cytosol. trans-3-Chloro-2-propene-1-ol:NAD+ oxidoreductase (EC 1.1.1.1), no gene assigned.
- H2O + 3-Chloroallyl aldehyde → 3 H+ + trans-3-Chloroacrylic acid in the cytosol. rxn03552 (EC 1.2.1.3), no gene assigned.
- NAD + cis-3-Chloro-2-propene-1-ol ⇌ NADH + H+ + cis-3-Chloroallyl aldehyde in the cytosol. cis-3-Chloro-2-propene-1-ol:NAD+ oxidoreductase (EC 1.1.1.1), no gene assigned.
- H2O + cis-3-Chloroallyl aldehyde → 3 H+ + cis-3-Chloroacrylic acid in the cytosol. rxn06890 (EC 1.2.1.3), no gene assigned.

Subsystem: Chloroalkane and chloroalkene degradation